Valine, leucine and isoleucine degradation in Pseudomonas paraeruginosa PA7
Subsystem of Pseudomonas_aeruginosa_PA7_SEED_model (liaochen1988/Source_code_for_Pseudomonas_Metabolomics_Paper), a genome-scale metabolic model of Pseudomonas paraeruginosa PA7. It holds 22 reactions and 34 genes.
The model file names no subsystems; reactions are grouped by the subsystem or pathway that their identifiers have in BiGG, VMH, KEGG or MetaCyc, so a group may be only a fragment of its pathway.

- NAD + 2-methyl-3-hydroxy-butyryl-CoA ⇌ NADH + H+ + 2-Methylacetoacetyl-CoA in the cytosol_0. (2S,3S)-3-hydroxy-2-methylbutanoyl-CoA:NAD+ oxidoreductase (EC 1.1.1.178, 1.1.1.35), encoded by (unknown gene and (fig|287.6657.peg.3515 or fig|287.6657.peg.3593 or fig|287.6657.peg.2636 or fig|287.6657.peg.4367 or fig|287.6657.peg.5835 or fig|287.6657.peg.2105)) or (fig|287.6657.peg.2105 or fig|287.6657.peg.5835 or fig|287.6657.peg.2636 or fig|287.6657.peg.4367 or fig|287.6657.peg.3593 or fig|287.6657.peg.3515).
- Acetyl-CoA + Propionyl-CoA ⇌ CoA + 2-Methylacetoacetyl-CoA in the cytosol_0. acetyl CoA propanoyl CoA 2 C acetyltransferase (EC 2.3.1.16, 2.3.1.9), encoded by fig|287.6657.peg.1645 or fig|287.6657.peg.2637 or fig|287.6657.peg.1162 or fig|287.6657.peg.3516 or fig|287.6657.peg.2106 or fig|287.6657.peg.5425.
- Dihydrolipoamide + Isobutyryl-CoA ⇌ CoA + S-(2-Methylpropionyl)-dihydrolipoamide in the cytosol_0. 2 methylpropanoyl CoA enzyme N6 dihydrolipoyllysine S 2 methylpropanoyltransferase (EC 2.3.1.168), encoded by fig|287.6657.peg.2945 or fig|287.6657.peg.1683.
- Lipoamide + 2-Methyl-1-hydroxypropyl-TPP ⇌ TPP + S-(2-Methylpropionyl)-dihydrolipoamide in the cytosol_0. rxn07431 (EC 1.2.4.4), encoded by (fig|287.6657.peg.1681 or fig|287.6657.peg.2947) and (fig|287.6657.peg.1682 or fig|287.6657.peg.2946).
- TPP + H+ + 3MOP → CO2 + 2-Methyl-1-hydroxybutyl-TPP in the cytosol_0. rxn07434 (EC 1.2.4.4), encoded by (fig|287.6657.peg.2947 or fig|287.6657.peg.1681) and (fig|287.6657.peg.2946 or fig|287.6657.peg.1682).
- Lipoamide + 2-Methyl-1-hydroxybutyl-TPP ⇌ TPP + S-(2-Methylbutanoyl)-dihydrolipoamide-E in the cytosol_0. rxn07435 (EC 1.2.4.4), encoded by (fig|287.6657.peg.2946 or fig|287.6657.peg.1682) and (fig|287.6657.peg.2947 or fig|287.6657.peg.1681).
- Lipoamide + 3-Methyl-1-hydroxybutyl-TPP ⇌ TPP + S-(3-Methylbutanoyl)-dihydrolipoamide-E in the cytosol_0. rxn07433 (EC 1.2.4.4), encoded by (fig|287.6657.peg.2947 or fig|287.6657.peg.1681) and (fig|287.6657.peg.2946 or fig|287.6657.peg.1682).
- TPP + H+ + 3-Methyl-2-oxobutanoate → CO2 + 2-Methyl-1-hydroxypropyl-TPP in the cytosol_0. rxn07430 (EC 1.2.4.4), encoded by (fig|287.6657.peg.2946 or fig|287.6657.peg.1682) and (fig|287.6657.peg.2947 or fig|287.6657.peg.1681).
- TPP + H+ + 4MOP → CO2 + 3-Methyl-1-hydroxybutyl-TPP in the cytosol_0. rxn07432 (EC 1.2.4.4), encoded by (fig|287.6657.peg.1681 or fig|287.6657.peg.2947) and (fig|287.6657.peg.2946 or fig|287.6657.peg.1682).
- Dihydrolipoamide + Isovaleryl-CoA ⇌ CoA + S-(3-Methylbutanoyl)-dihydrolipoamide-E in the cytosol_0. 3 methylbutanoyl CoA enzyme N6 dihydrolipoyllysine S 3 methylbutanoyltransferase (EC 2.3.1.168), encoded by fig|287.6657.peg.2945 or fig|287.6657.peg.1683.
- Dihydrolipoamide + 2-Methylbutyryl-CoA ⇌ CoA + S-(2-Methylbutanoyl)-dihydrolipoamide-E in the cytosol_0. S 2 methylbutanoyl CoA enzyme N6 dihydrolipoyllysine S 2 methylbutanoyltransferase (EC 2.3.1.168), encoded by fig|287.6657.peg.2945 or fig|287.6657.peg.1683.
- HMG-CoA ⇌ H2O + 3-Methylglutaconyl-CoA in the cytosol_0. S 3 Hydroxy 3 methylglutaryl CoA hydro lyase trans 3 methylglutaconyl CoA forming (EC 4.2.1.18), encoded by fig|287.6657.peg.3227 or fig|287.6657.peg.3227.
- ATP + H2CO3 + Dimethylacryloyl-CoA ⇌ ADP + Phosphate + H+ + 3-Methylglutaconyl-CoA in the cytosol_0. 3-Methylcrotonoyl-CoA:carbon-dioxide ligase (ADP-forming) (EC 6.4.1.4), encoded by fig|287.6657.peg.3228 or (fig|287.6657.peg.3226 and unknown gene).
- 2-Oxoglutarate + L-Isoleucine ⇌ L-Glutamate + 3MOP in the cytosol_0. L-Isoleucine:2-oxoglutarate aminotransferase (EC 2.6.1.42), encoded by fig|287.6657.peg.5657.
- 2-Oxoglutarate + L-Valine ⇌ L-Glutamate + 3-Methyl-2-oxobutanoate in the cytosol_0. L-Valine:2-oxoglutarate aminotransferase (EC 2.6.1.42, 2.6.1.6), encoded by fig|287.6657.peg.5657.
- 2-Oxoglutarate + L-Leucine ⇌ L-Glutamate + 4MOP in the cytosol_0. L-Leucine:2-oxoglutarate aminotransferase (EC 2.6.1.42, 2.6.1.6, 2.6.1.67), encoded by fig|287.6657.peg.5657.
- H2O + Methacrylyl-CoA ⇌ (S)-3-Hydroxyisobutyryl-CoA in the cytosol_0. (S)-3-Hydroxyisobutyryl-CoA hydro-lyase (EC 4.2.1.17), encoded by fig|287.6657.peg.2105 or fig|287.6657.peg.4830 or fig|287.6657.peg.1672 or fig|287.6657.peg.5835 or fig|287.6657.peg.3952 or fig|287.6657.peg.2274 or fig|287.6657.peg.4306 or fig|287.6657.peg.3515.
- H2O + (S)-3-Hydroxyisobutyryl-CoA → CoA + H+ + 3-Hydroxyisobutyrate in the cytosol_0. (S)-3-Hydroxyisobutyryl-CoA hydrolase (EC 3.1.2.4), encoded by fig|287.6657.peg.4715 or fig|287.6657.peg.4715.
- 2-methyl-3-hydroxy-butyryl-CoA ⇌ H2O + Tiglyl-CoA in the cytosol_0. (2S,3S)-3-Hydroxy-2-methylbutanoyl-CoA hydro-liase (EC 4.2.1.17), encoded by fig|287.6657.peg.4830 or fig|287.6657.peg.2105 or fig|287.6657.peg.1672 or fig|287.6657.peg.3515 or fig|287.6657.peg.5835 or fig|287.6657.peg.4306 or fig|287.6657.peg.2274 or fig|287.6657.peg.3952.
- FADH2 + Dimethylacryloyl-CoA → FAD + H+ + Isovaleryl-CoA in the cytosol_0. 3-Methylbutanoyl-CoA:(acceptor) 2,3-oxidoreductase (EC 1.3.8.4, 1.3.99.10, 1.3.99.3), encoded by fig|287.6657.peg.3225.
- L-Alanine + 3-Oxo-2-methylpropanoate ⇌ Pyruvate + L-3-Amino-isobutyrate in the cytosol_0. L-Alanine:3-oxopropanoate aminotransferase (EC 2.6.1.18), encoded by fig|287.6657.peg.312 or fig|287.6657.peg.394 or fig|287.6657.peg.215 or fig|287.6657.peg.5991.
- L-Leucine ⇌ L-beta-Leucine in the cytosol_0. (2S)-alpha-Leucine 2,3-aminomutase (EC 5.4.3.7), encoded by fig|287.6657.peg.861.